One subsystem of iND750 (opencobra/m_model_collection), a genome-scale metabolic model of Saccharomyces cerevisiae S288C: 9 reactions and 10 genes.
The model file names no subsystems; reactions are grouped by the subsystem or pathway that their identifiers have in BiGG, VMH, KEGG or MetaCyc, so a group may be only a fragment of its pathway.

1. L-alanine transaminase, EC 2.6.1.2
   L-Alanine + 2-Oxoglutarate ⇌ Pyruvate + L-Glutamate  (cytosol)
   Genes: ALT2 [YDR111C]

2. aspartate transaminase, EC 2.6.1.1
   2-Oxoglutarate + L-Aspartate ⇌ L-Glutamate + Oxaloacetate  (cytosol)
   Genes: AAT2 [YLR027C]

3. aspartate-semialdehyde dehydrogenase, irreversible
   H+ + NADPH + 4-Phospho-L-aspartate → Phosphate + NADP+ + L-Aspartate 4-semialdehyde  (cytosol)
   Genes: HOM2 [YDR158W]

4. aspartate transaminase, EC 2.6.1.1
   L-Aspartate + 2-Oxoglutarate ⇌ Oxaloacetate + L-Glutamate  (mitochondria)
   Genes: AAT1 [YKL106W]

5. aspartate transaminase, peroxisomal, EC 2.6.1.1
   2-Oxoglutarate + L-Aspartate ⇌ L-Glutamate + Oxaloacetate  (peroxisome)
   Genes: AAT2 [YLR027C]

6. carnitine O-acetyltransferase, reverse direction, mitochondrial, EC 2.3.1.7
   L-Carnitine + Acetyl-CoA → CoA + O-Acetylcarnitine  (mitochondria)
   Genes: CAT2 [YML042W]

7. argininosuccinate synthase, reversible
   L-Citrulline + ATP + L-Aspartate ⇌ Diphosphate + H+ + N(omega)-(L-Arginino)succinate + AMP  (cytosol)
   Genes: ARG1 [YOL058W]

8. L-asparaginase, EC 3.5.1.1, 3.5.1.38, 3.5.5.4
   H2O + L-Asparagine → L-Aspartate + Ammonium  (cytosol)
   Genes: ASP1 [YDR321W]

9. asparagine synthase (glutamine-hydrolysing), EC 6.3.5.4
   H2O + ATP + L-Glutamine + L-Aspartate → Diphosphate + L-Asparagine + L-Glutamate + H+ + AMP  (cytosol)
   Genes: YML096W or ASN2 [YGR124W] or ASN1 [YPR145W]

Genes: ALT2, ARG1, HOM2, ASP1, YML096W, ASN2, ASN1, AAT2, AAT1, CAT2

Subsystem: Alanine and Aspartate Metabolism